One subsystem of AGORA2 Micrococcus luteus SK58, a genome-scale metabolic model of Micrococcus luteus SK58, version 2.01: 3 reactions and 2 genes.
Reactions are grouped by the subsystem they have in other AGORA2 strains.

reaction | equation | compartment | EC | gene rule | PMID
Dimethylallyltranstransferase | Dimethylallyl diphosphate + Isopentenyl diphosphate -> Geranyl diphosphate + Diphosphate | cytoplasm | 2.5.1.1 | HMPREF0569_RS02250 and (HMPREF0569_RS09410 or HMPREF0569_RS02250) and HMPREF0569_RS02250 and HMPREF0569_RS02250 | -
Geranyltranstransferase | Geranyl diphosphate + Isopentenyl diphosphate -> Farnesyl diphosphate + Diphosphate | cytoplasm | 2.5.1.10 | HMPREF0569_RS02250 and HMPREF0569_RS02250 and (HMPREF0569_RS09410 or HMPREF0569_RS02250) and HMPREF0569_RS02250 | -
Farnesyltranstransferase | Farnesyl diphosphate + Isopentenyl diphosphate -> 2-trans,6-trans,10-trans-geranylgeranyl diphosphate(3-) + Diphosphate | cytoplasm | 2.5.1.29 | HMPREF0569_RS02250 or HMPREF0569_RS09410 or HMPREF0569_RS02250 | -

Subsystem: Cholesterol metabolism